One subsystem of bin_216 (David-Lee86/min-com-choc), a genome-scale metabolic model of an organism or community that the file does not name: 5 reactions and 4 genes.

- 3-dehydroquinate → H2O + 3-dehydroshikimate in the cytosol. 3-Dehydroquinate hydro-lyase, no gene assigned.
- H+ + 3-dehydroshikimate + NADPH → shikimate + NADP+ in the cytosol. Shikimate:NADP+ 5-oxidoreductase, no gene assigned.
- shikimate + ATP → H+ + shikimate 3-phosphate + ADP in the cytosol. ATP:shikimate 3-phosphotransferase, encoded by bin_216_contig4_178100_178597_+.
- shikimate 3-phosphate + phosphoenolpyruvate → 5-enolpyruvoyl-shikimate 3-phosphate + phosphate in the cytosol. Phosphoenolpyruvate:3-phosphoshikimate, encoded by (bin_216_contig4_177487_177942_+) or (bin_216_contig4_176660_177490_+).
- 5-enolpyruvoyl-shikimate 3-phosphate → phosphate + chorismate in the cytosol. 5-O-(1-Carboxyvinyl)-3-phosphoshikimate phosphate-lyase, encoded by bin_216_contig4_175416_176582_+.

Genes: bin_216_contig4_178100_178597_+, bin_216_contig4_177487_177942_+, bin_216_contig4_176660_177490_+, bin_216_contig4_175416_176582_+

Subsystem: chorismate biosynthesis from 3-dehydroquinate